Pathway: Phosphotransferase system (PTS) - Lactiplantibacillus plantarum ZJ316
KEGG pathway lpt02060
Organism: Lactiplantibacillus plantarum ZJ316 (Prokaryotes > Bacteria > Bacilli > Lactiplantibacillus)
The steps and any description are KEGG's general ones. This genome's genes are matched to them by orthology.
Class: Environmental Information Processing > Membrane transport

[Interactions and regulation (reference wiring, genes placed by orthology)]
  ptsI activates ptsH by phosphorylation.
  ptsH activates pts11A/pts23A, pts18CBA/pts22CBA, pts26BCA/pts1BCA, pts5ABC group (pts5ABC, pts28ABC, pts4ABC, pts33BCA, pts30BCA, pts11BC), the complex of pts29C group (pts29C, pts13C, pts14C, pts15C, pts7C, pts8C, pts3C, pts6C, pts23C, zj316_0099 [celB], zj316_2987 [celB]) + pts15B/pts23B/pts20B + pts15A/pts20A/zj316_0980 [celC], pts2A/pts2CB, the complex of pts9D + pts9C + pts10A/pts9AB, pts19A, the complex of pts19B + pts19A + pts19D + pts19C, the complex of pts38BC + pts38A/pts17A + pts38C, the complex of pts35B + pts35C + pts35A and the complex of zj316_0154 [ulaA] + pts34A + pts34B by phosphorylation.
  pts11A/pts23A is linked to D-Glucose 6-phosphate (relation type not given).
  The complex of pts9D + pts9C + pts10A/pts9AB is linked to D-Mannose 6-phosphate (relation type not given).
  pts18CBA/pts22CBA is linked to N-Acetyl-D-glucosamine 6-phosphate (relation type not given).
  pts11A/pts23A is linked to Maltose 6'-phosphate/D-Glucose 6-phosphate (relation type not given).
  pts5ABC group is linked to Arbutin 6-phosphate/Salicin 6-phosphate (relation type not given).
  pts26BCA/pts1BCA is linked to Sucrose 6-phosphate (relation type not given).
  pts11A/pts23A is linked to Arbutin 6-phosphate/Salicin 6-phosphate/6-Phospho-beta-D-glucosyl-(1,4)-D-glucose (relation type not given).
  The complex of pts19B + pts19A + pts19D + pts19C is linked to D-Galactosamine 6-phosphate (relation type not given).
  pts19A is linked to N-Acetyl-D-galactosamine 6-phosphate (relation type not given).
  pts11A/pts23A is linked to N-Acetylmuramic acid 6-phosphate (relation type not given).
  pts11A/pts23A is linked to alpha,alpha'-Trehalose 6-phosphate (relation type not given).
  The complex of pts35B + pts35C + pts35A is linked to Galactitol 1-phosphate (relation type not given).
  The complex of pts38BC + pts38A/pts17A + pts38C is linked to Sorbitol 6-phosphate (relation type not given).
  pts2A/pts2CB is linked to D-Mannitol 1-phosphate (relation type not given).
  The complex of zj316_0154 [ulaA] + pts34A + pts34B is linked to L-Ascorbate 6-phosphate (relation type not given).
  The complex of pts29C group + pts15B/pts23B/pts20B + pts15A/pts20A/zj316_0980 [celC] is linked to N,N'-Diacetylchitobiose 6'-phosphate/6-Phospho-beta-D-glucosyl-(1,4)-D-glucose (relation type not given).
  ptsH activates fruA group (fruA, pts10B, zj316_3065 [fruA], zj316_3066 [fruAb], zj316_3067 [fruB]) by phosphorylation.
  D-Glucose is linked to pts11A/pts23A (relation type not given).
  D-Mannose is linked to the complex of pts9D + pts9C + pts10A/pts9AB (relation type not given).
  fruK is linked to beta-D-Fructose 1,6-bisphosphate (relation type not given).
  N-Acetyl-D-glucosamine is linked to pts18CBA/pts22CBA (relation type not given).
  Maltose/D-Glucose is linked to pts11A/pts23A (relation type not given).
  Sucrose is linked to pts26BCA/pts1BCA (relation type not given).
  Arbutin/Salicin is linked to pts5ABC group (relation type not given).
  Arbutin/Salicin/Cellobiose is linked to pts11A/pts23A (relation type not given).
  N-Acetyl-D-galactosamine is linked to pts19A (relation type not given).
  D-Galactosamine is linked to the complex of pts19B + pts19A + pts19D + pts19C (relation type not given).
  alpha,alpha-Trehalose is linked to pts11A/pts23A (relation type not given).
  N-Acetylmuramate is linked to pts11A/pts23A (relation type not given).
  D-Sorbitol is linked to the complex of pts38BC + pts38A/pts17A + pts38C (relation type not given).
  Galactitol is linked to the complex of pts35B + pts35C + pts35A (relation type not given).
  Mannitol is linked to pts2A/pts2CB (relation type not given).
  Ascorbate is linked to the complex of zj316_0154 [ulaA] + pts34A + pts34B (relation type not given).
  Cellobiose/Chitobiose is linked to the complex of pts29C group + pts15B/pts23B/pts20B + pts15A/pts20A/zj316_0980 [celC] (relation type not given).

[Genes]
  ptsI (zj316_1296): Phosphoenolpyruvate-protein phosphotransferase [K08483; EC 2.7.3.9]
  ptsH (zj316_1295): Phosphocarrier protein Hpr [K02784]
  pts11A (zj316_0927): PTS system, EIIA component [K02777; EC 2.7.1.-]
  pts23A (zj316_2857): PTS system, cellobiose-specific EIIA component [K02777; EC 2.7.1.-]
  pts18CBA (zj316_2460): PTS system, N-acetylglucosamine and glucose-specific EIICBA component [K02804; EC 2.7.1.193]
  pts22CBA (zj316_2822): PTS system N-acetylglucosamine-specific EIICBA component [K02804; EC 2.7.1.193]
  pts26BCA (zj316_3052): PTS system, sucrose-specific EIIBCA component [K02810; EC 2.7.1.211]
  pts1BCA (zj316_0392): PTS system, oligosucrose-specific EIIBCA component [K02810; EC 2.7.1.211]
  pts5ABC (zj316_0464): PTS system, trehalose-specific IIBC component [K02757; EC 2.7.1.-]
  pts28ABC (zj316_3071): PTS system, beta-glucosides-specific EIIABC component [K02757; EC 2.7.1.-]
  pts4ABC (zj316_0463): PTS system, trehalose-specific IIBC component [K02757; EC 2.7.1.-]
  pts33BCA (zj316_0144): PTS system beta-glucoside-specific EIIBCA component [K02757; EC 2.7.1.-]
  pts30BCA (zj316_0140): PTS system, beta-glucosides-specific EIIBCA component [K02757; EC 2.7.1.-]
  pts11BC (zj316_0929): PTS system, beta-glucosides-specific EIIBC component [K02757; EC 2.7.1.-]
  pts2A (zj316_0435): PTS system, mannitol-specific EIIA component [K02798; EC 2.7.1.197]
  pts2CB (zj316_0433): PTS system, mannitol-specific EIICB component [K02800; EC 2.7.1.197]
  zj316_0980: PTS system, EIIA component [K02759; EC 2.7.1.196, 2.7.1.205]
  pts15A (zj316_1445): PTS system, beta-glucosides-specific EIIA component [K02759; EC 2.7.1.196, 2.7.1.205]
  pts20A (zj316_2663): PTS system, cellobiose-specific EIIA component [K02759; EC 2.7.1.196, 2.7.1.205]
  pts15B (zj316_1446): PTS system, beta-glucosides-specific EIIB component [K02760; EC 2.7.1.196, 2.7.1.205]
  pts23B (zj316_2858): PTS system, cellobiose-specific EIIB component [K02760; EC 2.7.1.196, 2.7.1.205]
  pts20B (zj316_2664): PTS system, cellobiose-specific EIIB component [K02760; EC 2.7.1.196, 2.7.1.205]
  zj316_0099: Putative PTS system EIIC component [K02761]
  pts29C (zj316_0135): PTS system, cellobiose-specific EIIC component [K02761]
  pts13C (zj316_1183): PTS system, cellobiose-specific EIIC component [K02761]
  pts14C (zj316_1193): PTS system, cellobiose-specific EIIC component [K02761]
  pts15C (zj316_1447): PTS system, beta-glucosides-specific EIIC component [K02761]
  pts7C (zj316_0601): PTS system, cellobiose-specific EIIC component [K02761]
  pts8C (zj316_0604): PTS system, cellobiose-specific EIIC component [K02761]
  pts3C (zj316_0446): PTS system, cellobiose-specific EIIC component [K02761]
  pts6C (zj316_0483): PTS system, cellobiose-specific EIIC component [K02761]
  pts23C (zj316_2859): PTS system, cellobiose-specific EIIC component [K02761]
  zj316_2987: PTS system, cellobiose-specific EIIC component [K02761]
  pts10A (zj316_0724): PTS system, mannose-specific EIIAcomponent [K02793; EC 2.7.1.191]
  pts9AB (zj316_0719): PTS system mannose-specific EIIAB component [K02794; EC 2.7.1.191]
  pts9C (zj316_0720): PTS system, mannose-specific EIIC component [K02795]
  pts9D (zj316_0721): PTS system, mannose-specific IID component [K02796]
  pts19A (zj316_2545): PTS system,N-acetylglucosamine/galactosamine-specific EIIA component [K02744; EC 2.7.1.-]
  pts19B (zj316_2548): PTS system, N-acetylglucosamine-specific EIIB component [K10984; EC 2.7.1.-]
  pts19C (zj316_2547): PTS system, N-acetylglucosamine-specific EIIC component [K10985]
  pts19D (zj316_2546): PTS system, N-acetylglucosamine-specific EIID component [K10986]
  pts38A (zj316_0191): PTS system, glucitol/sorbitol-specific EIIA component [K02781; EC 2.7.1.198]
  pts17A (zj316_2204): PTS system, glucitol/sorbitol-specific EIIA component [K02781; EC 2.7.1.198]
  pts38BC (zj316_0192): PTS system, glucitol/sorbitol-specific EIIB component and second of two IIC components [K02782; EC 2.7.1.198]
  pts38C (zj316_0193): PTS system, glucitol/sorbitol-specific EIIC component [K02783]
  pts35A (zj316_0162): PTS system, galactitol-specific EIIA component [K02773; EC 2.7.1.200]
  pts35B (zj316_0161): PTS system, galactitol-specific EIIB component [K02774; EC 2.7.1.200]
  pts35C (zj316_0160): PTS system, galactitol-specific EIIC component [K02775]
  pts34A (zj316_0156): PTS system, mannitol-specific EIIA component [K02821; EC 2.7.1.194]
  pts34B (zj316_0155): PTS system, lactose/cellobiose-specific EIIB component [K02822; EC 2.7.1.194]
  zj316_0154: PTS system, ascorbate-specific EIIC component [K03475]
  zj316_3065: PTS system, fructose/mannitol specific EIIC component [K02770; EC 2.7.1.202]
  fruA (zj316_2100): PTS system, fructose-specific EIIABC component [K02770; EC 2.7.1.202]
  zj316_3066: PTS system, fructose-specific EIIB component [K02769; EC 2.7.1.202]
  pts10B (zj316_0725): PTS system, mannose-specific EIIB component [K02769; EC 2.7.1.202]
  zj316_3067: PTS system, fructose/mannitol specific EIIA component [K02768; EC 2.7.1.202]
  fruK (zj316_2099): 1-phosphofructokinase [K00882; EC 2.7.1.56]
